Glyoxylate and dicarboxylate metabolism in Atopobium sp. UBA2090
Subsystem of 1946066.0 (lanl/friendlyNets), a genome-scale metabolic model of Atopobium sp. UBA2090. It holds 4 reactions and 4 genes.
The model file names no subsystems; reactions are grouped by the subsystem or pathway that their identifiers have in BiGG, VMH, KEGG or MetaCyc, so a group may be only a fragment of its pathway.

1. (R)-Glycerate:NAD+ oxidoreductase, EC 1.1.1.60
   NAD + Glycerate <-> Tartronate semialdehyde + NADH + H+  (cytosol)
   Genes: QUC04869.1 or QUC03164.1

2. (R)-Glycerate:NADP+ oxidoreductase, EC 1.1.1.60
   NADP + Glycerate <-> NADPH + H+ + Tartronate semialdehyde  (cytosol)
   Genes: QUC04869.1 or QUC03164.1

3. 4-hydroxy-2-oxoglutarate glyoxylate-lyase (pyruvate-forming), EC 4.1.3.16, 4.1.3.42
   4-Hydroxy-2-oxoglutarate <-> Glyoxalate + Pyruvate  (cytosol)
   Genes: QUC04972.1 and QUC04972.1

4. 2-Phosphoglycolate phosphohydrolase, EC 3.1.3.18
   2-Phosphoglycolate + H2O -> Glycolate + Phosphate  (cytosol)
   Genes: QUC02383.1

Genes: QUC04869.1, QUC03164.1, QUC04972.1, QUC02383.1